AGORA2 Escherichia coli P0299917 5: Vitamin B2 metabolism
Organism: Escherichia coli P0299917 5
14 reactions and 13 genes.

1. 3,4-Dihydroxy-2-butanone-4-phosphate synthase, EC 4.1.99.12
   D-ribulose 5-phosphate(2-) -> 3,4-dihydroxy-2-butanone 4-phosphate + Formate + H+  (cytosol)
   Genes: 1116051.3.3373_6.peg

2. riboflavin synthase, EC 2.5.1.9
   4-(1-D-Ribitylamino)-5-aminouracil + 3,4-dihydroxy-2-butanone 4-phosphate -> 6,7-Dimethyl-8-(1-D-ribityl)lumazine + 2 H2O + phosphate  (cytosol)
   Genes: 1116051.3.425_8.peg

3. riboflavin synthase, EC 2.5.1.9
   2 6,7-Dimethyl-8-(1-D-ribityl)lumazine -> 4-(1-D-Ribitylamino)-5-aminouracil + Riboflavin  (cytosol)
   Genes: 1116051.3.1921_10.peg

4. Riboflavin Kinase, EC 2.7.1.26
   ATP + Riboflavin -> ADP + FMN + H+  (cytosol)
   Genes: 1116051.3.16_19_17.peg

5. FMN Adenylyltransferase, EC 2.7.7.2
   ATP + FMN + H+ -> FAD + Diphosphate  (cytosol)
   Genes: 1116051.3.16_19_17.peg

6. FMN reductase, EC 1.5.1.29
   FMN + H+ + NADH -> Reduced FMN + NAD+  (cytosol)
   Genes: ECP02999175_RS20405

7. diaminohydroxyphosphoribosylaminopryrimidine deaminase (25drapp), EC 3.5.4.26
   2,5-Diamino-6-(ribosylamino)-4-(3H)-pyrimidinone 5-phosphate + H2O + H+ -> 5-Amino-6-(5-phosphoribosylamino)uracil + Ammonium  (cytosol)
   Genes: 1116051.3.424_2_5.peg

8. 5-amino-6-(5-phosphoribosylamino)uracil reductase, EC 1.1.1.193
   5-Amino-6-(5-phosphoribosylamino)uracil + H+ + NADPH -> 5-Amino-6-(5-phosphoribitylamino)uracil + NADP+  (cytosol)
   Genes: 1116051.3.424_2_5.peg

9. pyrimidine phosphatase, EC 3.1.3.-
   5-Amino-6-(5-phosphoribitylamino)uracil + H2O -> 4-(1-D-Ribitylamino)-5-aminouracil + phosphate  (cytosol)

10. Ferroxidase, EC 1.16.3.1
   4 Fe2+ + 4 H+ + O2 -> 4 Fe3+ + 2 H2O  (cytosol)
   Genes: ECP02999175_RS21425

11. GTP cyclohydrolase II, EC 3.5.4.25
   GTP + 3 H2O -> 2,5-Diamino-6-hydroxy-4-(5-phosphoribosylamino)-pyrimidine + Formate + 2 H+ + Diphosphate  (cytosol)
   Genes: 1116051.3.1537.peg

12. diaminohydroxyphosphoribosylaminopyrimidine deaminase, EC 3.5.4.26
   2,5-Diamino-6-hydroxy-4-(5-phosphoribosylamino)-pyrimidine + H2O + H+ -> 5-Amino-6-(5-phosphoribosylamino)uracil + Ammonium  (cytosol)
   Genes: ECP02999175_RS23525 and ECP02999175_RS23525

13. GTP diphosphokinase, EC 2.7.6.5
   ATP + GTP -> AMP + Guanosine 3-diphosphate 5-triphosphate + H+  (cytosol)
   Genes: ECP02999175_RS11370 or ECP02999175_RS07040

14. 5-Nucleotidase (dTMP), EC 3.1.3.35, 3.1.3.5, 3.1.3.89
   H2O + NMN -> phosphate + N-Ribosylnicotinamide  (cytosol)
   Genes: ECP02999175_RS23180 or ECP02999175_RS04775